1261059.4 (emmamglass/Gardnerella_Pangenome): Pyruvate metabolism
Organism: Gardnerella pickettii JCP7659
4 reactions and 4 genes.
The model file names no subsystems; reactions are grouped by the subsystem or pathway that their identifiers have in BiGG, VMH, KEGG or MetaCyc, so a group may be only a fragment of its pathway.
The model names genes by KEGG entries, such as ptt:VY86_02615. These are probably homologs, not this organism's own genes.

1. Glyoxalase Ii, EC 3.1.2.6
   (R)-S-Lactoylglutathione + H2O <-> D-Lactate + GSH + H+  (cytosol)
   Genes: ptt:VY86_02615

2. Pyruvate Formate Lyase, EC 2.3.1.54
   CoA + Pyruvate <-> Acetyl-CoA + Formate  (cytosol)
   Genes: gvg:HMPREF0421_20633

3. NTP:pyruvate O2-phosphotransferase, EC 2.7.1.40
   NTP + Pyruvate <-> NDP + Phosphoenolpyruvate + H+  (cytosol)
   Genes: gvh:HMPREF9231_0596

4. Phosphoenolpyruvate Carboxylase, EC 4.1.1.31
   H2O + CO2 + Phosphoenolpyruvate <-> Oxaloacetate + Phosphate + H+  (cytosol)
   Genes: gvg:HMPREF0421_20155

Genes: ptt:VY86_02615, gvg:HMPREF0421_20633, gvh:HMPREF9231_0596, gvg:HMPREF0421_20155